One subsystem of EMBL GEMs Mesorhizobium ciceri ca181, a genome-scale metabolic model of Mesorhizobium ciceri ca181: 3 reactions and 4 genes.
The model file names no subsystems; reactions are grouped by the subsystem or pathway that their identifiers have in BiGG, VMH, KEGG or MetaCyc, so a group may be only a fragment of its pathway.

- FADH2 + 2 NAD+ + Ferredoxin (reduced form 4:2) <=> FAD + 2 NADH + Ferredoxin (oxidized form 4:2) in the cytosol. NAD:FAD oxidoreductase, encoded by WP_029356576.1 and WP_029356578.1.
- 3 H+ [cytosol] + NADH [cytosol] + Ubiquinone [cytosol] => NAD+ [cytosol] + 2 H+ [extracellular space] + Ubiquinol [cytosol]. NADH dehydrogenase, encoded by WP_029350256.1.
- FADH2 + Ubiquinone => FAD + Ubiquinol in the cytosol. Succinate dehydrogenase cytochrome b, encoded by WP_029357025.1.

Subsystem: Energy Metabolism